Pentose and glucuronate interconversions in Enterococcus faecium UAA952
Subsystem of AGORA2 Enterococcus faecium UAA952, a genome-scale metabolic model of Enterococcus faecium UAA952, version 2.01. It holds 11 reactions and 14 genes.

1. L-arabinitol:NADP oxidoreductase, EC 1.1.1.21
   L-arabinitol + NADP+ ⇌ L-arabinose + H+ + NADPH  (cytosol)
   Genes: U9K_RS14695

2. L-arabinose isomerase, EC 5.3.1.4
   L-arabinose ⇌ L-Ribulose  (cytosol)
   Genes: U9K_RS05660

3. glucuronate isomerase (D-glucuronate), EC 5.3.1.12
   D-glucuronate ⇌ D-Fructuronate  (cytosol)
   Genes: U9K_RS18320

4. Mannonate oxidoreductase, EC 1.1.1.57
   D-Mannonate + NAD+ ⇌ D-Fructuronate + H+ + NADH  (cytosol)
   Genes: U9K_RS16470

5. glucuronate isomerase (D-galacturonate), EC 5.3.1.12
   D-Galacturonate ⇌ D-Tagaturonate  (cytosol)
   Genes: U9K_RS18320

6. tagaturonate reductase, EC 1.1.1.58
   D-Altronate + NAD+ ⇌ H+ + NADH + D-Tagaturonate  (cytosol)
   Genes: U9K_RS18330

7. D-mannonate hydrolyase, EC 4.2.1.8
   D-Mannonate → 2-Dehydro-3-deoxy-D-gluconate + H2O  (cytosol)
   Genes: U9K_RS16465 or U9K_RS16720

8. 2-dehydro-3-deoxygluconokinase, EC 2.7.1.178, 2.7.1.45
   2-Dehydro-3-deoxy-D-gluconate + ATP → 2-Dehydro-3-deoxy-D-gluconate 6-phosphate + ADP + H+  (cytosol)
   Genes: U9K_RS08105 or U9K_RS10905

9. L-ribulose-5-phosphate 3-epimerase, EC 5.1.3.22, 5.-.-.-
   L-Ribulose 5-phosphate ⇌ L-Xylulose 5-phosphate  (cytosol)
   Genes: 1158544.3.2023_38.peg or 1158544.3.2556_38.peg

10. L-ribulose-phosphate 4-epimerase, EC 5.1.3.4
   L-Ribulose 5-phosphate ⇌ D-xylulose 5-phosphate(2-)  (cytosol)
   Genes: U9K_RS14470 or U9K_RS05665

11. Rhamnulokinase, EC 2.7.1.5
   ATP + L-xylulose ⇌ ADP + H+ + L-Xylulose 1-phosphate  (cytosol)
   Genes: U9K_RS10870